Transport in Lactobacillus gasseri DSM 14869
Subsystem of Lactobacillus gasseri DSM 14869 (Tjmoutinho/Lactobacillus), a genome-scale metabolic model of Lactobacillus gasseri DSM 14869. It holds 92 reactions and 68 genes.
The model file names no subsystems; reactions are grouped by the subsystem or pathway that their identifiers have in BiGG, VMH, KEGG or MetaCyc, so a group may be only a fragment of its pathway.

- 2 H+ [cytosol] + H2 [cytosol] + Ubiquinone-8 [cytosol] => 2 H+ [extracellular] + Ubiquinol-8 [cytosol]. hydrogenase (ubiquinone-8: 2 protons) (EC 1.18.99.1), encoded by 1380360_._3_._peg_._1569.
- H2O [cytosol] + ATP [cytosol] + L-methionine R-oxide [extracellular] => ADP [cytosol] + Phosphate [cytosol] + H+ [cytosol] + L-methionine R-oxide [cytosol]. L-methionine R-oxide transport via ABC system, encoded by 1380360_._3_._peg_._754 and 1380360_._3_._peg_._756.
- H2O [cytosol] + ATP [cytosol] + Pb [cytosol] => ADP [cytosol] + Phosphate [cytosol] + H+ [cytosol] + Pb [extracellular]. Lead (Pb+2) ABC transporter, encoded by 1380360_._3_._peg_._1524.
- Glycine [extracellular] + H+ [extracellular] <=> Glycine [cytosol] + H+ [cytosol]. glycine transport in/out via proton symport (EC 2.A.3.1.-), encoded by 1380360_._3_._peg_._1390 or 1380360_._3_._peg_._1817 or 1380360_._3_._peg_._5.
- H2O [cytosol] + ATP [cytosol] + L-alanylglycine [extracellular] => ADP [cytosol] + Phosphate [cytosol] + H+ [cytosol] + L-alanylglycine [cytosol]. oligopeptide-transporting ATPase (EC 3.6.3.23, 3.A.1.5.-), encoded by 1380360_._3_._peg_._824 or 1380360_._3_._peg_._822 or 1380360_._3_._peg_._825 or (1380360_._3_._peg_._1757 or 1380360_._3_._peg_._820 or 1380360_._3_._peg_._821 or 1380360_._3_._peg_._872).
- H2O [cytosol] + ATP [cytosol] + ala-L-Thr-L [extracellular] => ADP [cytosol] + Phosphate [cytosol] + H+ [cytosol] + ala-L-Thr-L [cytosol]. Dipeptide transport via ABC system (ala-thr) (EC 3.A.1.5.-), encoded by 1380360_._3_._peg_._824 or 1380360_._3_._peg_._822 or 1380360_._3_._peg_._825 or (1380360_._3_._peg_._1757 or 1380360_._3_._peg_._820 or 1380360_._3_._peg_._821 or 1380360_._3_._peg_._872).
- H2O [cytosol] + ATP [cytosol] + ala-L-glu-L [extracellular] => ADP [cytosol] + Phosphate [cytosol] + H+ [cytosol] + ala-L-glu-L [cytosol]. Dipeptide transport via ABC system (ala-glu) (EC 3.A.1.5.-), encoded by 1380360_._3_._peg_._824 or 1380360_._3_._peg_._822 or 1380360_._3_._peg_._825 or (1380360_._3_._peg_._1757 or 1380360_._3_._peg_._820 or 1380360_._3_._peg_._821 or 1380360_._3_._peg_._872).
- Phosphoenolpyruvate [cytosol] + Salicin [extracellular] <=> Pyruvate [cytosol] + Salicin-6P [cytosol]. salicin transport via PEP:Pyr PTS, encoded by (1380360_._3_._peg_._1023 or 1380360_._3_._peg_._1531 or 1380360_._3_._peg_._1652 or 1380360_._3_._peg_._1752 or 1380360_._3_._peg_._20) and (1380360_._3_._peg_._1023 or 1380360_._3_._peg_._1531 or 1380360_._3_._peg_._1652 or 1380360_._3_._peg_._1752 or 1380360_._3_._peg_._20) and (1380360_._3_._peg_._1023 or 1380360_._3_._peg_._1531 or 1380360_._3_._peg_._1652 or 1380360_._3_._peg_._1752 or 1380360_._3_._peg_._20) and 1380360_._3_._peg_._182.
- Phosphoenolpyruvate [cytosol] + GLUM [extracellular] <=> Pyruvate [cytosol] + D-Glucosamine phosphate [cytosol]. D-glucosamine transport via PEP:Pyr PTS, encoded by 1380360_._3_._peg_._182.
- Phosphoenolpyruvate [cytosol] + D-Fructose [extracellular] <=> Pyruvate [cytosol] + D-fructose-1-phosphate [cytosol]. D-fructose transport via PEP:Pyr PTS, encoded by 1380360_._3_._peg_._1682 and 1380360_._3_._peg_._1682 and 1380360_._3_._peg_._1682 and 1380360_._3_._peg_._182.
- Phosphoenolpyruvate [cytosol] + D-Mannitol [extracellular] <=> Pyruvate [cytosol] + D-mannitol-1-phosphate [cytosol]. mannitol transport via PEP:Pyr PTS, encoded by 1380360_._3_._peg_._182.
- Phosphoenolpyruvate [cytosol] + Maltose [extracellular] <=> Pyruvate [cytosol] + maltose-6-phosphate [cytosol]. maltose transport via PEP:Pyr PTS, encoded by 1380360_._3_._peg_._182.
- Phosphoenolpyruvate [cytosol] + Sucrose [extracellular] <=> Pyruvate [cytosol] + 6-Phosphosucrose [cytosol]. sucrose transport via PEP:Pyr PTS, encoded by 1380360_._3_._peg_._1629 and 1380360_._3_._peg_._1629 and 1380360_._3_._peg_._182.
- Phosphoenolpyruvate [cytosol] + Dulcose [extracellular] <=> Pyruvate [cytosol] + Galactitol 1-phosphate [cytosol]. Galactitol transport via PEP:Pyr PTS, encoded by 1380360_._3_._peg_._1575 and 1380360_._3_._peg_._182.
- Phosphoenolpyruvate [cytosol] + N-Acetyl-D-glucosamine [extracellular] <=> Pyruvate [cytosol] + N-Acetyl-D-glucosamine 6-phosphate [cytosol]. N-Acetyl-D-glucosamine transport via PEP:Pyr PTS, encoded by 1380360_._3_._peg_._182.
- Phosphoenolpyruvate [cytosol] + Ursin [extracellular] <=> Pyruvate [cytosol] + Arbutin-6P [cytosol]. arbutin transport via PEP:Pyr PTS, encoded by (1380360_._3_._peg_._1023 or 1380360_._3_._peg_._1531 or 1380360_._3_._peg_._1652 or 1380360_._3_._peg_._1752 or 1380360_._3_._peg_._20) and (1380360_._3_._peg_._1023 or 1380360_._3_._peg_._1531 or 1380360_._3_._peg_._1652 or 1380360_._3_._peg_._1752 or 1380360_._3_._peg_._20) and (1380360_._3_._peg_._1023 or 1380360_._3_._peg_._1531 or 1380360_._3_._peg_._1652 or 1380360_._3_._peg_._1752 or 1380360_._3_._peg_._20) and 1380360_._3_._peg_._182.
- Phosphoenolpyruvate [cytosol] + LACT [extracellular] <=> Pyruvate [cytosol] + Lactose-6-phosphate [cytosol]. Lactose transport via PEP:Pyr PTS, encoded by (1380360_._3_._peg_._1152 or 1380360_._3_._peg_._994) or (1380360_._3_._peg_._1153 or 1380360_._3_._peg_._995) or (1380360_._3_._peg_._1152 or 1380360_._3_._peg_._994).
- Phosphoenolpyruvate [cytosol] + Sorbitol [extracellular] <=> Pyruvate [cytosol] + Sorbitol 6-phosphate [cytosol]. D-sorbitol transport via PEP:Pyr PTS, encoded by 1380360_._3_._peg_._182.
- Phosphoenolpyruvate [cytosol] + D-Mannose [extracellular] <=> Pyruvate [cytosol] + D-mannose-6-phosphate [cytosol]. D-mannose transport via PEP:Pyr PTS, encoded by 1380360_._3_._peg_._1614 or ((1380360_._3_._peg_._1547 or 1380360_._3_._peg_._1612) and (1380360_._3_._peg_._1547 or 1380360_._3_._peg_._1612 or 1380360_._3_._peg_._972) and 1380360_._3_._peg_._1613 and 1380360_._3_._peg_._182).
- D-Glucose [extracellular] + Phosphoenolpyruvate [cytosol] <=> Pyruvate [cytosol] + D-glucose-6-phosphate [cytosol]. D-glucose transport via PEP:Pyr PTS, encoded by 1380360_._3_._peg_._182.
- Phosphoenolpyruvate [cytosol] + TRHL [extracellular] <=> Pyruvate [cytosol] + Trehalose 6-phosphate [cytosol]. trehalose transport via PEP:Pyr PTS, encoded by (1380360_._3_._peg_._950 or 1380360_._3_._peg_._951) and (1380360_._3_._peg_._950 or 1380360_._3_._peg_._951) and 1380360_._3_._peg_._182.
- Phosphoenolpyruvate [cytosol] + CELB [extracellular] <=> Pyruvate [cytosol] + cellobiose 6-phoshate [cytosol]. cellobiose transport via PEP:Pyr PTS, encoded by ((1380360_._3_._peg_._106 or 1380360_._3_._peg_._1295 or 1380360_._3_._peg_._1303 or 1380360_._3_._peg_._1502 or 1380360_._3_._peg_._1745 or 1380360_._3_._peg_._902) and 1380360_._3_._peg_._1298) or 1380360_._3_._peg_._1296.
- H2O [cytosol] + ATP [cytosol] + Cd2+ [cytosol] => ADP [cytosol] + Phosphate [cytosol] + H+ [cytosol] + Cd2+ [extracellular]. Cadmium-translocating P-type ATPase (EC 3.6.3.3, 3.6.3.46, 3.A.3.-.-), encoded by 1380360_._3_._peg_._1524.
- H2O [cytosol] + ATP [cytosol] + Glycerol-3-phosphate [extracellular] => ADP [cytosol] + Phosphate [cytosol] + H+ [cytosol] + Glycerol-3-phosphate [cytosol]. ATP phosphohydrolase (glycerol-3-phosphate-importing) (EC 3.6.3.20, 7.6.2.j), encoded by 1380360_._3_._peg_._1780.
- H2O [cytosol] => H2O [extracellular]. H2Ot5, no gene assigned.
- H2O [cytosol] + ATP [cytosol] + Cys-Gly [extracellular] => ADP [cytosol] + Phosphate [cytosol] + H+ [cytosol] + Cys-Gly [cytosol]. oligopeptide-transporting ATPase (EC 3.6.3.23, 3.A.1.5.-), encoded by 1380360_._3_._peg_._824 or 1380360_._3_._peg_._822 or 1380360_._3_._peg_._825 or (1380360_._3_._peg_._1757 or 1380360_._3_._peg_._820 or 1380360_._3_._peg_._821 or 1380360_._3_._peg_._872).
- L-Arginine [extracellular] + Ornithine [cytosol] <=> L-Arginine [cytosol] + Ornithine [extracellular]. arginine/ornithine antiporter, encoded by 1380360_._3_._peg_._919.
- H2O [cytosol] + ATP [cytosol] + Gly-Met [extracellular] => ADP [cytosol] + Phosphate [cytosol] + H+ [cytosol] + Gly-Met [cytosol]. oligopeptide-transporting ATPase (EC 3.6.3.23, 3.A.1.5.-), encoded by 1380360_._3_._peg_._824 or 1380360_._3_._peg_._822 or 1380360_._3_._peg_._825 or (1380360_._3_._peg_._1757 or 1380360_._3_._peg_._820 or 1380360_._3_._peg_._821 or 1380360_._3_._peg_._872).
- H2O [cytosol] + ATP [cytosol] + Phosphate [extracellular] <=> ADP [cytosol] + 2 Phosphate [cytosol] + H+ [cytosol]. phosphate-transporting ATPase (EC 3.6.3.27, 3.A.1.7.-, 7.3.2.1), encoded by (1380360_._3_._peg_._921 or 1380360_._3_._peg_._922) and 1380360_._3_._peg_._923 and 1380360_._3_._peg_._924 and 1380360_._3_._peg_._925.
- H2O [cytosol] + ATP [cytosol] + L-Methionine [extracellular] => ADP [cytosol] + Phosphate [cytosol] + L-Methionine [cytosol] + H+ [cytosol]. nonpolar-amino-acid-transporting ATPase (EC 3.6.3.22), encoded by 1380360_._3_._peg_._754 and 1380360_._3_._peg_._756.
- 0.5 O2 [cytosol] + 2.5 H+ [cytosol] + Ubiquinol-8 [cytosol] => H2O [cytosol] + 2.5 H+ [extracellular] + Ubiquinone-8 [cytosol]. cytochrome oxidase bo3 (ubiquinol-8: 2.5 protons), encoded by 1380360_._3_._peg_._1568 and 1380360_._3_._peg_._1569.
- H2O [cytosol] + ATP [cytosol] + Zn2+ [extracellular] => ADP [cytosol] + Phosphate [cytosol] + Zn2+ [cytosol] + H+ [cytosol]. zinc transport via ABC system (EC 3.A.1.15.-, 7.2.2.s), encoded by 1380360_._3_._peg_._1688.
- H2O [cytosol] + ATP [cytosol] + ala-L-asp-L [extracellular] => ADP [cytosol] + Phosphate [cytosol] + H+ [cytosol] + ala-L-asp-L [cytosol]. oligopeptide-transporting ATPase (EC 3.6.3.23, 3.A.1.5.-), encoded by 1380360_._3_._peg_._824 or 1380360_._3_._peg_._822 or 1380360_._3_._peg_._825 or (1380360_._3_._peg_._1757 or 1380360_._3_._peg_._820 or 1380360_._3_._peg_._821 or 1380360_._3_._peg_._872).
- H2O [cytosol] + ATP [cytosol] + Gly-Phe [extracellular] => ADP [cytosol] + Phosphate [cytosol] + H+ [cytosol] + Gly-Phe [cytosol]. Gly-Phe ABC transporters (EC 3.A.1.5.-), encoded by 1380360_._3_._peg_._824 or 1380360_._3_._peg_._822 or 1380360_._3_._peg_._825 or (1380360_._3_._peg_._1757 or 1380360_._3_._peg_._820 or 1380360_._3_._peg_._821 or 1380360_._3_._peg_._872).
- H+ [extracellular] + D-Serine [extracellular] <=> H+ [cytosol] + D-Serine [cytosol]. D-serine transport via proton symport (EC 2.A.3.1.-), encoded by 1380360_._3_._peg_._1390 or 1380360_._3_._peg_._1817 or 1380360_._3_._peg_._5.
- L-Glutamate [extracellular] + GABA [cytosol] <=> L-Glutamate [cytosol] + GABA [extracellular]. 4-aminobutyrate/glutamate antiport, encoded by 1380360_._3_._peg_._1447.
- L-Serine [extracellular] + H+ [extracellular] <=> L-Serine [cytosol] + H+ [cytosol]. SERt2 (EC 2.A.42.-.-), encoded by 1380360_._3_._peg_._1390 or 1380360_._3_._peg_._1817 or 1380360_._3_._peg_._5.
- H2O [cytosol] + ATP [cytosol] + D-Methionine [extracellular] => ADP [cytosol] + Phosphate [cytosol] + H+ [cytosol] + D-Methionine [cytosol]. D-methionine transport via ABC system (EC 7.4.2.j), encoded by 1380360_._3_._peg_._754 and 1380360_._3_._peg_._756.
- H2O [cytosol] + ATP [cytosol] + Butyro-betaine [extracellular] => ADP [cytosol] + Phosphate [cytosol] + H+ [cytosol] + Butyro-betaine [cytosol]. Butyro-betaine ABC transport, encoded by 1380360_._3_._peg_._892 and 1380360_._3_._peg_._892 and 1380360_._3_._peg_._893.
- H2O [cytosol] + ATP [cytosol] + Gly-Cys [extracellular] => ADP [cytosol] + Phosphate [cytosol] + H+ [cytosol] + Gly-Cys [cytosol]. Gly-Cys ABC transporters (EC 3.A.1.5.-), encoded by 1380360_._3_._peg_._824 or 1380360_._3_._peg_._822 or 1380360_._3_._peg_._825 or (1380360_._3_._peg_._1757 or 1380360_._3_._peg_._820 or 1380360_._3_._peg_._821 or 1380360_._3_._peg_._872).
- H+ [extracellular] + XAN [extracellular] <=> H+ [cytosol] + XAN [cytosol]. Xanthine ion-coupled transport (EC 2.A.40.-.-), encoded by 1380360_._3_._peg_._1263.
- H2O [cytosol] + ATP [cytosol] + Gly-Gln [extracellular] => ADP [cytosol] + Phosphate [cytosol] + H+ [cytosol] + Gly-Gln [cytosol]. oligopeptide-transporting ATPase (EC 3.6.3.23, 3.A.1.5.-), encoded by 1380360_._3_._peg_._824 or 1380360_._3_._peg_._822 or 1380360_._3_._peg_._825 or (1380360_._3_._peg_._1757 or 1380360_._3_._peg_._820 or 1380360_._3_._peg_._821 or 1380360_._3_._peg_._872).
- H+ [extracellular] + Riboflavin [extracellular] <=> H+ [cytosol] + Riboflavin [cytosol]. riboflavin transport in via proton symport, encoded by 1380360_._3_._peg_._708.
- H+ [extracellular] + D-Alanine [extracellular] <=> H+ [cytosol] + D-Alanine [cytosol]. D-alanine transport via proton symport (EC 2.A.3.1.-), encoded by (1380360_._3_._peg_._1390 or 1380360_._3_._peg_._1817 or 1380360_._3_._peg_._5) or (1380360_._3_._peg_._1390 or 1380360_._3_._peg_._1817 or 1380360_._3_._peg_._5).
- H2O [cytosol] + ATP [cytosol] + BET [extracellular] => ADP [cytosol] + Phosphate [cytosol] + H+ [cytosol] + BET [cytosol]. Glycine betaine transport via ABC system (EC 3.A.1.12.-), encoded by (1380360_._3_._peg_._892 and 1380360_._3_._peg_._892 and 1380360_._3_._peg_._893) or 1380360_._3_._peg_._893.
- H2O [cytosol] + ATP [cytosol] + Gly-Tyr [extracellular] => ADP [cytosol] + Phosphate [cytosol] + H+ [cytosol] + Gly-Tyr [cytosol]. Gly-Try ABC transporters (EC 3.A.1.5.-), encoded by 1380360_._3_._peg_._824 or 1380360_._3_._peg_._822 or 1380360_._3_._peg_._825 or (1380360_._3_._peg_._1757 or 1380360_._3_._peg_._820 or 1380360_._3_._peg_._821 or 1380360_._3_._peg_._872).
- H2O [cytosol] + ATP [cytosol] + fe3 [extracellular] => ADP [cytosol] + Phosphate [cytosol] + H+ [cytosol] + fe3 [cytosol]. ATP phosphohydrolase (ferric-ion-transporting) (EC 3.6.3.30, 7.2.2.e), no gene assigned.
- H+ [cytosol] + Na+ [extracellular] <=> H+ [extracellular] + Na+ [cytosol]. Proton sodium antiport, encoded by 1380360_._3_._peg_._1586 or 1380360_._3_._peg_._1586.
- Mn2+ [extracellular] + H+ [extracellular] => Mn2+ [cytosol] + H+ [cytosol]. manganese transport in via proton symport (EC 2.A.55.-.-), encoded by 1380360_._3_._peg_._637.
- Co2+ [cytosol] <=> Co2+ [extracellular]. cobalt transport in/out via permease (no H+), encoded by 1380360_._3_._peg_._1485.
- H2O [cytosol] + ATP [cytosol] + ARSENOBETAINE [extracellular] => ADP [cytosol] + Phosphate [cytosol] + H+ [cytosol] + ARSENOBETAINE [cytosol]. arsenobetaine transport in via ABC system, encoded by 1380360_._3_._peg_._892 and 1380360_._3_._peg_._892 and 1380360_._3_._peg_._893.
- H2O [cytosol] + ATP [cytosol] + L-Methionine S-oxide [extracellular] => ADP [cytosol] + Phosphate [cytosol] + H+ [cytosol] + L-Methionine S-oxide [cytosol]. L-methionine S-oxide transport via ABC system, encoded by 1380360_._3_._peg_._754 and 1380360_._3_._peg_._756.
- H2O [cytosol] + ATP [cytosol] + Hg2+ [cytosol] => ADP [cytosol] + Phosphate [cytosol] + H+ [cytosol] + Hg2+ [extracellular]. Mercury (Hg+2) ABC transporter, encoded by 1380360_._3_._peg_._1524.
- H2O [cytosol] + ATP [cytosol] + Ala-Leu [extracellular] => ADP [cytosol] + Phosphate [cytosol] + H+ [cytosol] + Ala-Leu [cytosol]. oligopeptide-transporting ATPase (EC 3.6.3.23, 3.A.1.5.-), encoded by 1380360_._3_._peg_._824 or 1380360_._3_._peg_._822 or 1380360_._3_._peg_._825 or (1380360_._3_._peg_._1757 or 1380360_._3_._peg_._820 or 1380360_._3_._peg_._821 or 1380360_._3_._peg_._872).
- H2O [cytosol] + ATP [cytosol] + gly-asp-L [extracellular] => ADP [cytosol] + Phosphate [cytosol] + H+ [cytosol] + gly-asp-L [cytosol]. oligopeptide-transporting ATPase (EC 3.6.3.23), encoded by 1380360_._3_._peg_._824 or 1380360_._3_._peg_._822 or 1380360_._3_._peg_._825 or (1380360_._3_._peg_._1757 or 1380360_._3_._peg_._820 or 1380360_._3_._peg_._821 or 1380360_._3_._peg_._872).
- 0.5 O2 [cytosol] + 2 H+ [cytosol] + Menaquinol 8 [cytosol] => H2O [cytosol] + 2 H+ [extracellular] + Menaquinone 8 [cytosol]. cytochrome oxidase bd (menaquinol-8: 2 protons), encoded by 1380360_._3_._peg_._1569 or 1380360_._3_._peg_._1568.
- H2O [cytosol] + ATP [cytosol] + D-Ribose [extracellular] => ADP [cytosol] + Phosphate [cytosol] + H+ [cytosol] + D-Ribose [cytosol]. monosaccharide-transporting ATPase (EC 3.6.3.17), encoded by 1380360_._3_._peg_._543.
- H+ [extracellular] + HYXN [extracellular] <=> H+ [cytosol] + HYXN [cytosol]. Hypoxanthine ion-coupled transport, encoded by 1380360_._3_._peg_._1534 or 1380360_._3_._peg_._1537 or 1380360_._3_._peg_._1540.
- H2O [cytosol] + ATP [cytosol] + crotonobetaine [extracellular] => ADP [cytosol] + Phosphate [cytosol] + H+ [cytosol] + crotonobetaine [cytosol]. Crotono-betaine ABC transport, encoded by 1380360_._3_._peg_._892 and 1380360_._3_._peg_._892 and 1380360_._3_._peg_._893.
- H2O [cytosol] + ATP [cytosol] + gly-pro-L [extracellular] => ADP [cytosol] + Phosphate [cytosol] + H+ [cytosol] + gly-pro-L [cytosol]. Dipeptide transport via ABC system (gly-pro-L) (EC 3.A.1.5.-), encoded by 1380360_._3_._peg_._824 or 1380360_._3_._peg_._822 or 1380360_._3_._peg_._825 or (1380360_._3_._peg_._1757 or 1380360_._3_._peg_._820 or 1380360_._3_._peg_._821 or 1380360_._3_._peg_._872).
- H2O [cytosol] + ATP [cytosol] + Gly-Leu [extracellular] => ADP [cytosol] + Phosphate [cytosol] + H+ [cytosol] + Gly-Leu [cytosol]. Gly-Leu ABC transporters (EC 3.A.1.5.-), encoded by 1380360_._3_._peg_._824 or 1380360_._3_._peg_._822 or 1380360_._3_._peg_._825 or (1380360_._3_._peg_._1757 or 1380360_._3_._peg_._820 or 1380360_._3_._peg_._821 or 1380360_._3_._peg_._872).
- O2 [extracellular] <=> O2 [cytosol]. O2 transport via diffusion, no gene assigned.
- H2O [cytosol] + ATP [cytosol] + gly-glu-L [extracellular] => ADP [cytosol] + Phosphate [cytosol] + H+ [cytosol] + gly-glu-L [cytosol]. Dipeptide transport via ABC system (gly-glu), encoded by 1380360_._3_._peg_._824 or 1380360_._3_._peg_._822 or 1380360_._3_._peg_._825 or (1380360_._3_._peg_._1757 or 1380360_._3_._peg_._820 or 1380360_._3_._peg_._821 or 1380360_._3_._peg_._872).
- H2O [cytosol] + ATP [cytosol] + Ala-Gln [extracellular] => ADP [cytosol] + Phosphate [cytosol] + H+ [cytosol] + Ala-Gln [cytosol]. oligopeptide-transporting ATPase (EC 3.6.3.23, 3.A.1.5.-), encoded by 1380360_._3_._peg_._824 or 1380360_._3_._peg_._822 or 1380360_._3_._peg_._825 or (1380360_._3_._peg_._1757 or 1380360_._3_._peg_._820 or 1380360_._3_._peg_._821 or 1380360_._3_._peg_._872).
- H+ [extracellular] + Uracil [extracellular] <=> H+ [cytosol] + Uracil [cytosol]. Uracil permease (EC 2.A.40.-.-), encoded by 1380360_._3_._peg_._1005 or 1380360_._3_._peg_._1006.
- H2O [cytosol] + ATP [cytosol] + met-L-ala-L [extracellular] => ADP [cytosol] + Phosphate [cytosol] + H+ [cytosol] + met-L-ala-L [cytosol]. Dipeptide transport via ABC system (met-ala) (EC 3.A.1.5.-), encoded by 1380360_._3_._peg_._824 or 1380360_._3_._peg_._822 or 1380360_._3_._peg_._825 or (1380360_._3_._peg_._1757 or 1380360_._3_._peg_._820 or 1380360_._3_._peg_._821 or 1380360_._3_._peg_._872).
- H2O [cytosol] + ATP [cytosol] + gly-asn-L [extracellular] => ADP [cytosol] + Phosphate [cytosol] + H+ [cytosol] + gly-asn-L [cytosol]. Dipeptide transport via ABC system (gly-asn) (EC 3.A.1.5.-), encoded by 1380360_._3_._peg_._824 or 1380360_._3_._peg_._822 or 1380360_._3_._peg_._825 or (1380360_._3_._peg_._1757 or 1380360_._3_._peg_._820 or 1380360_._3_._peg_._821 or 1380360_._3_._peg_._872).
- K+ [extracellular] <=> K+ [cytosol]. Potassium uptake (EC 1.A.1.-.-), encoded by 1380360_._3_._peg_._1066.
- H2O [cytosol] + ATP [cytosol] + Ala-His [extracellular] => ADP [cytosol] + Phosphate [cytosol] + H+ [cytosol] + Ala-His [cytosol]. oligopeptide-transporting ATPase (EC 3.6.3.23, 3.A.1.5.-), encoded by 1380360_._3_._peg_._824 or 1380360_._3_._peg_._822 or 1380360_._3_._peg_._825 or (1380360_._3_._peg_._1757 or 1380360_._3_._peg_._820 or 1380360_._3_._peg_._821 or 1380360_._3_._peg_._872).
- H2O [cytosol] + ATP [cytosol] + Thiamin [extracellular] => ADP [cytosol] + Phosphate [cytosol] + H+ [cytosol] + Thiamin [cytosol]. thiamine transport via ABC system (EC 7.6.2.p), encoded by 1380360_._3_._peg_._1423 and 1380360_._3_._peg_._1424.
- CO2 [extracellular] <=> CO2 [cytosol]. CO2 transporter via diffusion, no gene assigned.
- L-Tryptophan [extracellular] + H+ [extracellular] => L-Tryptophan [cytosol] + H+ [cytosol]. L-tryptophan transport in via proton symport (EC 2.A.3.1.-), no gene assigned.
- H+ [extracellular] + ocdca [extracellular] => H+ [cytosol] + ocdca [cytosol]. Octadecanoate transport via proton symport, no gene assigned.
- CoA [extracellular] => CoA [cytosol]. CoA transporter, no gene assigned.
- Cl- [extracellular] => Cl- [cytosol]. chlorideion transport out via diffusion, no gene assigned.
- H2O [cytosol] + ATP [cytosol] + L-Valine [extracellular] => ADP [cytosol] + Phosphate [cytosol] + H+ [cytosol] + L-Valine [cytosol]. nonpolar-amino-acid-transporting ATPase (EC 3.6.3.22), no gene assigned.
- Menaquinone 7 [extracellular] => Menaquinone 7 [cytosol]. Menaquinone transport, no gene assigned.
- H2O [cytosol] + ATP [cytosol] + L-Isoleucine [extracellular] => ADP [cytosol] + Phosphate [cytosol] + H+ [cytosol] + L-Isoleucine [cytosol]. nonpolar-amino-acid-transporting ATPase (EC 3.6.3.22), no gene assigned.
- Sulfate [extracellular] + H+ [extracellular] => Sulfate [cytosol] + H+ [cytosol]. sulfate transport in via proton symport (EC 2.A.53.-.-), no gene assigned.
- H2O [cytosol] + ATP [cytosol] + Spermidine [extracellular] => ADP [cytosol] + Phosphate [cytosol] + H+ [cytosol] + Spermidine [cytosol]. spermidine transport via ABC system (EC 3.6.3.31), no gene assigned.
- H2O [cytosol] + ATP [cytosol] + meso-2,6-Diaminopimelate [extracellular] => ADP [cytosol] + Phosphate [cytosol] + H+ [cytosol] + meso-2,6-Diaminopimelate [cytosol]. M-diaminopimelic acid ABC transport (EC 7.4.2.-), no gene assigned.
- H+ [extracellular] + Folate [extracellular] => H+ [cytosol] + Folate [cytosol]. folate transport via proton simport, no gene assigned.
- NADP [extracellular] => NADP [cytosol]. NADP transporter, no gene assigned.
- H2O [cytosol] + ATP [cytosol] + L-Lysine [extracellular] => ADP [cytosol] + Phosphate [cytosol] + L-Lysine [cytosol] + H+ [cytosol]. ATP phosphohydrolase (polar-amino-acid-importing) (EC 3.6.3.21), no gene assigned.
- H2O [cytosol] + ATP [cytosol] + Heme [extracellular] => ADP [cytosol] + Phosphate [cytosol] + Heme [cytosol] + H+ [cytosol]. Heme transport via ABC system, no gene assigned.
- Ca2+ [extracellular] + H+ [cytosol] => Ca2+ [cytosol] + H+ [extracellular]. calcium transport in/out via proton antiporter (EC 2.A.19.-.-), no gene assigned.
- H2O [cytosol] + ATP [cytosol] + L-Arginine [extracellular] => ADP [cytosol] + Phosphate [cytosol] + L-Arginine [cytosol] + H+ [cytosol]. ATP phosphohydrolase (polar-amino-acid-importing) (EC 3.6.3.21, 3.A.1.3.-), no gene assigned.
- H2O [cytosol] + ATP [cytosol] + Putrescine [extracellular] => ADP [cytosol] + Phosphate [cytosol] + H+ [cytosol] + Putrescine [cytosol]. putrescine transport via ABC system (EC 3.6.3.31), no gene assigned.
- H2O [cytosol] + ATP [cytosol] + Cu2+ [extracellular] => ADP [cytosol] + Phosphate [cytosol] + Cu2+ [cytosol] + H+ [cytosol]. Copper transport via ABC system, encoded by 1380360_._3_._peg_._1524.
- H2O [cytosol] + ATP [cytosol] + Cu2+ [cytosol] => ADP [cytosol] + Phosphate [cytosol] + Cu2+ [extracellular] + H+ [cytosol]. Copper-transporting ATPase (EC 3.6.3.-, 3.6.3.4, 3.A.3.-.-), encoded by 1380360_._3_._peg_._1524.
- H2O [cytosol] + ATP [cytosol] + Mg [extracellular] => ADP [cytosol] + Phosphate [cytosol] + H+ [cytosol] + Mg [cytosol]. Mg2+-importing ATPase (EC 3.6.3.2, 7.2.2.m), no gene assigned.
- Mg [cytosol] <=> Mg [extracellular]. magnesium transport in/out via permease (no H+) (EC 1.A.35.-.-), encoded by 1380360_._3_._peg_._1485.

Genes: 1380360_._3_._peg_._1569, 1380360_._3_._peg_._754, 1380360_._3_._peg_._756, 1380360_._3_._peg_._1524, 1380360_._3_._peg_._1390, 1380360_._3_._peg_._1817, 1380360_._3_._peg_._5, 1380360_._3_._peg_._824, 1380360_._3_._peg_._822, 1380360_._3_._peg_._825, 1380360_._3_._peg_._1757, 1380360_._3_._peg_._820, 1380360_._3_._peg_._821, 1380360_._3_._peg_._872, 1380360_._3_._peg_._1023, 1380360_._3_._peg_._1531, 1380360_._3_._peg_._1652, 1380360_._3_._peg_._1752, 1380360_._3_._peg_._20, 1380360_._3_._peg_._182, 1380360_._3_._peg_._1682, 1380360_._3_._peg_._1780, 1380360_._3_._peg_._919, 1380360_._3_._peg_._921, 1380360_._3_._peg_._922, 1380360_._3_._peg_._923, 1380360_._3_._peg_._924, 1380360_._3_._peg_._925, 1380360_._3_._peg_._1568, 1380360_._3_._peg_._1688, 1380360_._3_._peg_._1629, 1380360_._3_._peg_._1575, 1380360_._3_._peg_._1447, 1380360_._3_._peg_._892, 1380360_._3_._peg_._893, 1380360_._3_._peg_._1152, 1380360_._3_._peg_._994, 1380360_._3_._peg_._1153, 1380360_._3_._peg_._995, 1380360_._3_._peg_._1263, 1380360_._3_._peg_._708, 1380360_._3_._peg_._1614, 1380360_._3_._peg_._1547, 1380360_._3_._peg_._1612, 1380360_._3_._peg_._972, 1380360_._3_._peg_._1613, 1380360_._3_._peg_._1586, 1380360_._3_._peg_._637, 1380360_._3_._peg_._1485, 1380360_._3_._peg_._950, 1380360_._3_._peg_._951, 1380360_._3_._peg_._543, 1380360_._3_._peg_._1534, 1380360_._3_._peg_._1537, 1380360_._3_._peg_._1540, 1380360_._3_._peg_._1005, 1380360_._3_._peg_._1006, 1380360_._3_._peg_._1066, 1380360_._3_._peg_._1423, 1380360_._3_._peg_._1424, 1380360_._3_._peg_._106, 1380360_._3_._peg_._1295, 1380360_._3_._peg_._1303, 1380360_._3_._peg_._1502, 1380360_._3_._peg_._1745, 1380360_._3_._peg_._902, 1380360_._3_._peg_._1298, 1380360_._3_._peg_._1296